Pathway: Pentose phosphate pathway - Ralstonia pickettii 12D
KEGG pathway rpf00030
Organism: Ralstonia pickettii 12D (Prokaryotes > Bacteria > Betaproteobacteria > Ralstonia)
Projected from a reference pathway through KEGG orthologs, so not all of it need apply to this organism.
Class: Metabolism > Carbohydrate metabolism

The pentose phosphate pathway is a process of glucose turnover that produces NADPH as reducing equivalents and pentoses as essential parts of nucleotides. There are two different phases in the pathway. One is irreversible oxidative phase in which glucose-6P is converted to ribulose-5P by oxidative decarboxylation, and NADPH is generated. The other is reversible non-oxidative phase in which phosphorylated sugars are interconverted to generate xylulose-5P, ribulose-5P, and ribose-5P. Phosphoribosyl pyrophosphate (PRPP) formed from ribose-5P is an activated compound used in the biosynthesis of histidine and purine/pyrimidine nucleotides. This pathway map also shows the Entner-Doudoroff pathway where 6-P-gluconate is dehydrated and then cleaved into pyruvate and glyceraldehyde-3P.

Pentose phosphate pathway, non-oxidative phase, fructose-6P => ribose-5P (module M00007, complete in this genome):
1. D-Fructose 6-phosphate + D-Glyceraldehyde 3-phosphate <=> D-Erythrose 4-phosphate + D-Xylulose 5-phosphate (R01067, EC 2.2.1.1). Catalysed by transketolase: Rpic12D_2579.
2. D-Erythrose 4-phosphate + D-Fructose 6-phosphate <=> Sedoheptulose 7-phosphate + D-Glyceraldehyde 3-phosphate. Sedoheptulose 7-phosphate + D-Glyceraldehyde 3-phosphate <=> D-Erythrose 4-phosphate + D-Fructose 6-phosphate (R08575, EC 2.2.1.2). Catalysed by transaldolase: Rpic12D_1167.
3. Sedoheptulose 7-phosphate + D-Glyceraldehyde 3-phosphate <=> D-Ribose 5-phosphate + D-Xylulose 5-phosphate (R01641, EC 2.2.1.1). Catalysed by transketolase: Rpic12D_2579.
4. D-Xylulose 5-phosphate <=> D-Ribulose 5-phosphate. D-Ribulose 5-phosphate <=> D-Xylulose 5-phosphate (R01529, EC 5.1.3.1). Catalysed by ribulose-phosphate 3-epimerase: Rpic12D_2756.
5. D-Ribulose 5-phosphate <=> D-Ribose 5-phosphate. D-Ribose 5-phosphate <=> D-Ribulose 5-phosphate (R01056, EC 5.3.1.6). Catalysed by ribose 5-phosphate isomerase A: Rpic12D_1168.

Entner-Doudoroff pathway, glucose-6P => glyceraldehyde-3P + pyruvate (module M00008, complete in this genome):
1. beta-D-Glucose 6-phosphate => D-Glucono-1,5-lactone 6-phosphate. beta-D-Glucose 6-phosphate + NADP+ <=> D-Glucono-1,5-lactone 6-phosphate + NADPH + H+ (R02736, EC 1.1.1.363, 1.1.1.49). Catalysed by glucose-6-phosphate 1-dehydrogenase: Rpic12D_3790.
2. D-Glucono-1,5-lactone 6-phosphate => 6-Phospho-D-gluconate. D-Glucono-1,5-lactone 6-phosphate + H2O <=> 6-Phospho-D-gluconate (R02035, EC 3.1.1.31). Catalysed by 6-phosphogluconolactonase: Rpic12D_3789; 6-phosphogluconolactonase: Rpic12D_3378.
3. 6-Phospho-D-gluconate => 2-Dehydro-3-deoxy-6-phospho-D-gluconate. 6-Phospho-D-gluconate <=> 2-Dehydro-3-deoxy-6-phospho-D-gluconate + H2O (R02036, EC 4.2.1.12). Catalysed by phosphogluconate dehydratase: Rpic12D_3791.
4. 2-Dehydro-3-deoxy-6-phospho-D-gluconate <=> D-Glyceraldehyde 3-phosphate + Pyruvate (R05605, EC 4.1.2.14). Catalysed by 2-dehydro-3-deoxyphosphogluconate aldolase / (4S)-4-hydroxy-2-oxoglutarate aldolase: Rpic12D_4302.

Pentose phosphate pathway (Pentose phosphate cycle) (module M00004, partly present):
1. beta-D-Glucose 6-phosphate => D-Glucono-1,5-lactone 6-phosphate. Reaction R02736 (Rpic12D_3790), as in step 1 of module M00008. Alternatively: beta-D-Glucose 6-phosphate + NAD+ <=> D-Glucono-1,5-lactone 6-phosphate + NADH + H+ (R10907, EC 1.1.1.363). Catalysed by glucose-6-phosphate 1-dehydrogenase: Rpic12D_3790.
2. D-Glucono-1,5-lactone 6-phosphate => 6-Phospho-D-gluconate. Reaction R02035 (Rpic12D_3789, Rpic12D_3378), as in step 2 of module M00008.
3. 6-Phospho-D-gluconate => D-Ribulose 5-phosphate. Reaction R01528 or R10221. No gene is listed for this step.
4. D-Ribulose 5-phosphate <=> D-Xylulose 5-phosphate. Reaction R01529 (Rpic12D_2756), as in step 4 of module M00007.
5. From the product of step 3: D-Ribulose 5-phosphate <=> D-Ribose 5-phosphate. Reaction R01056 (Rpic12D_1168), as in step 5 of module M00007.
6. D-Ribose 5-phosphate + D-Xylulose 5-phosphate <=> Sedoheptulose 7-phosphate + D-Glyceraldehyde 3-phosphate. Reaction R01641 (Rpic12D_2579), as in step 3 of module M00007.
7. Sedoheptulose 7-phosphate + D-Glyceraldehyde 3-phosphate <=> D-Erythrose 4-phosphate + D-Fructose 6-phosphate. Reaction R08575 (Rpic12D_1167), as in step 2 of module M00007.
8. D-Erythrose 4-phosphate + D-Xylulose 5-phosphate <=> D-Fructose 6-phosphate + D-Glyceraldehyde 3-phosphate. Reaction R01067 (Rpic12D_2579), as in step 1 of module M00007.
9. D-Fructose 6-phosphate <=> alpha-D-Glucose 6-phosphate. alpha-D-Glucose 6-phosphate <=> D-Fructose 6-phosphate (R13199, EC 5.3.1.9). Catalysed by glucose-6-phosphate isomerase: Rpic12D_1528.
10. alpha-D-Glucose 6-phosphate <=> beta-D-Glucose 6-phosphate (R02739, EC 5.3.1.9). Catalysed by glucose-6-phosphate isomerase: Rpic12D_1528.

Formaldehyde assimilation, ribulose monophosphate pathway (module M00345, partly present):
1. D-Ribulose 5-phosphate + Formaldehyde <=> D-arabino-Hex-3-ulose 6-phosphate. Reaction R05338. No gene is listed for this step.
2. D-arabino-Hex-3-ulose 6-phosphate <=> D-Fructose 6-phosphate. Reaction R05339. No gene is listed for this step.
3. D-Fructose 6-phosphate => D-Fructose 1,6-bisphosphate. ATP + D-Fructose 6-phosphate <=> ADP + D-Fructose 1,6-bisphosphate (R00756, EC 2.7.1.11). Catalysed by 6-phosphofructokinase 2: Rpic12D_4520.
4. D-Fructose 1,6-bisphosphate <=> D-Glyceraldehyde 3-phosphate. D-Fructose 1,6-bisphosphate <=> Glycerone phosphate + D-Glyceraldehyde 3-phosphate (R01068, EC 4.1.2.13). Catalysed by fructose-bisphosphate aldolase, class II: Rpic12D_0480.

Further reactions:
- D-Ribose 5-phosphate <=> 5-Phospho-alpha-D-ribose 1-diphosphate. ATP + D-Ribose 5-phosphate <=> AMP + 5-Phospho-alpha-D-ribose 1-diphosphate (R01049, EC 2.7.6.1). Catalysed by ribose-phosphate pyrophosphokinase: Rpic12D_0277, Rpic12D_4512, Rpic12D_5324.
- 2-Dehydro-3-deoxy-D-gluconate => 2-Dehydro-3-deoxy-6-phospho-D-gluconate. ATP + 2-Dehydro-3-deoxy-D-gluconate <=> ADP + 2-Dehydro-3-deoxy-6-phospho-D-gluconate (R01541, EC 2.7.1.45). Catalysed by 2-dehydro-3-deoxygluconokinase: Rpic12D_0756, Rpic12D_4308.
- D-Fructose 1,6-bisphosphate => D-Fructose 6-phosphate. D-Fructose 1,6-bisphosphate + H2O <=> D-Fructose 6-phosphate + Orthophosphate (R00762, EC 3.1.3.11). Catalysed by fructose-1,6-bisphosphatase I: Rpic12D_1943.
- alpha-D-Glucose 6-phosphate <=> beta-D-Fructose 6-phosphate (R02740, EC 5.3.1.9). Catalysed by glucose-6-phosphate isomerase: Rpic12D_1528.
- D-Gluconic acid => 6-Phospho-D-gluconate. ATP + D-Gluconic acid <=> ADP + 6-Phospho-D-gluconate (R01737, EC 2.7.1.12). Catalysed by gluconokinase: Rpic12D_0332.
- D-Gluconic acid <=> 2-Keto-D-gluconic acid. D-Gluconic acid + NADP+ <=> 2-Keto-D-gluconic acid + NADPH + H+ (R01739, EC 1.1.1.215). Catalysed by glyoxylate/hydroxypyruvate/2-ketogluconate reductase: Rpic12D_0758, Rpic12D_0964.
- D-Glycerate => 2-Phospho-D-glycerate. D-Glycerate + ATP <=> 2-Phospho-D-glycerate + ADP (R08572, EC 2.7.1.165). Catalysed by glycerate 2-kinase: Rpic12D_0377, Rpic12D_3154.
- D-Glucose => D-Glucono-1,5-lactone. D-Glucose + Quinone <=> D-Glucono-1,5-lactone + Hydroquinone (R00305, EC 1.1.5.9). Catalysed by glucose dehydrogenase: Rpic12D_0789.
- D-Glucono-1,5-lactone => D-Gluconic acid. D-Glucono-1,5-lactone + H2O <=> D-Gluconic acid (R01519, EC 3.1.1.17). Catalysed by gluconolactonase: Rpic12D_4098, Rpic12D_4154.
- D-Ribose <=> D-Ribose 5-phosphate. ATP + D-Ribose <=> ADP + D-Ribose 5-phosphate (R01051, EC 2.7.1.15). Catalysed by ribokinase: Rpic12D_0943.
- alpha-D-Ribose 1-phosphate <=> D-Ribose 5-phosphate (R01057, EC 5.4.2.2). Catalysed by phosphomannomutase / phosphoglucomutase: Rpic12D_0600.
- Deoxyribose <=> 2-Deoxy-D-ribose 5-phosphate. 2-Deoxy-D-ribose 5-phosphate + ADP <=> Deoxyribose + ATP (R02750, EC 2.7.1.15). Catalysed by ribokinase: Rpic12D_0943.

Modules complete in this genome:
- PRPP biosynthesis, ribose-5P => PRPP (M00005)
- Pentose phosphate pathway, non-oxidative phase, fructose-6P => ribose-5P (M00007)
- Entner-Doudoroff pathway, glucose-6P => glyceraldehyde-3P + pyruvate (M00008)
